A KEGG organism pathway
Organism: Streptomyces sp. S6 (Prokaryotes > Bacteria > Actinomycetota > Streptomyces)
Genes are placed on KEGG's reference pathway by orthology. The organism may not use every step.

Reaction sequence 1
1) L-Ornithine <=> L-Glutamate 5-semialdehyde. L-Ornithine + 2-Oxoglutarate <=> L-Glutamate 5-semialdehyde + L-Glutamate (R00667, EC 2.6.1.13). Catalysed by ornithine--oxo-acid transaminase: EQG64_31395.
2) L-Glutamate 5-semialdehyde <=> (S)-1-Pyrroline-5-carboxylate. L-Glutamate 5-semialdehyde <=> (S)-1-Pyrroline-5-carboxylate + H2O (R03314). Non-enzymatic.
3) (S)-1-Pyrroline-5-carboxylate <=> L-Proline. L-Proline + NAD+ <=> (S)-1-Pyrroline-5-carboxylate + NADH + H+ (R01248, EC 1.5.1.2). Catalysed by pyrroline-5-carboxylate reductase: proC (EQG64_14510). Alternatively: L-Proline + NADP+ <=> (S)-1-Pyrroline-5-carboxylate + NADPH + H+ (R01251, EC 1.5.1.2). Catalysed by pyrroline-5-carboxylate reductase: proC.
4) L-Proline => (S)-1-Pyrroline-5-carboxylate. L-Proline + Quinone <=> (S)-1-Pyrroline-5-carboxylate + Hydroquinone (R01253, EC 1.5.5.2). Catalysed by proline dehydrogenase: EQG64_25925.

Reaction sequence 2
1) L-Glutamate => L-Glutamyl 5-phosphate. ATP + L-Glutamate <=> ADP + L-Glutamyl 5-phosphate (R00239, EC 2.7.2.11). Catalysed by glutamate 5-kinase: EQG64_09785.
2) L-Glutamyl 5-phosphate => L-Glutamate 5-semialdehyde. L-Glutamate 5-semialdehyde + Orthophosphate + NADP+ <=> L-Glutamyl 5-phosphate + NADPH + H+ (R03313, EC 1.2.1.41). Catalysed by glutamate-5-semialdehyde dehydrogenase: EQG64_09775.
3) L-Glutamate 5-semialdehyde <=> (S)-1-Pyrroline-5-carboxylate. L-Glutamate 5-semialdehyde <=> (S)-1-Pyrroline-5-carboxylate + H2O (R03314). Non-enzymatic.
4) (S)-1-Pyrroline-5-carboxylate <=> L-Proline. Reaction R01251 (proC), as in step 3 of reaction sequence 1.

Further reactions
L-Arginine => Agmatine. L-Arginine <=> Agmatine + CO2 (R00566, EC 4.1.1.19). Catalysed by arginine decarboxylase: EQG64_02455.
N4-Acetylaminobutanal => 4-Acetamidobutanoate. N4-Acetylaminobutanal + NAD+ + H2O <=> 4-Acetamidobutanoate + NADH + H+ (R05050, EC 1.2.1.3). Catalysed by aldehyde dehydrogenase (NAD+): EQG64_03870, EQG64_08515.
L-Arginine <=> Guanidinoacetate. L-Arginine + Glycine <=> L-Ornithine + Guanidinoacetate (R00565, EC 2.1.4.1). Catalysed by glycine amidinotransferase: EQG64_08860.
L-Arginine => L-Ornithine. L-Arginine + 2 H2O <=> L-Ornithine + CO2 + 2 Ammonia (R13308, EC 3.5.3.27). Catalysed by arginine dihydrolase: EQG64_08170, EQG64_32555.
4-Guanidinobutanamide => 4-Guanidinobutanoate. 4-Guanidinobutanamide + H2O <=> 4-Guanidinobutanoate + Ammonia (R03180, EC 3.5.1.4). Catalysed by amidase: EQG64_18825.
4-Aminobutanoate => 4-Guanidinobutanoate. L-Arginine + 4-Aminobutanoate <=> L-Ornithine + 4-Guanidinobutanoate (R01989, EC 2.1.4.1). Catalysed by glycine amidinotransferase: EQG64_08860.
Agmatine => N-Carbamoylputrescine. Agmatine + H2O <=> N-Carbamoylputrescine + Ammonia (R01416, EC 3.5.3.12). Catalysed by agmatine deiminase: EQG64_25965.
N-Carbamoylputrescine => Putrescine. N-Carbamoylputrescine + H2O <=> Putrescine + CO2 + Ammonia (R01152, EC 3.5.1.53). Catalysed by N-carbamoylputrescine amidase: EQG64_16355.
4-Aminobutyraldehyde => 4-Aminobutanoate. 4-Aminobutyraldehyde + NADP+ + H2O <=> 4-Aminobutanoate + NADPH + H+ (R01986, EC 1.2.1.3). Catalysed by aldehyde dehydrogenase (NAD+): EQG64_03870, EQG64_08515.
4-Aminobutyraldehyde => 4-Aminobutanoate. 4-Aminobutyraldehyde + NAD+ + H2O <=> 4-Aminobutanoate + NADH + H+ (R02549, EC 1.2.1.3). Catalysed by aldehyde dehydrogenase (NAD+): EQG64_03870, EQG64_08515.
Putrescine => N-Acetylputrescine. Acetyl-CoA + Putrescine <=> CoA + N-Acetylputrescine (R01154, EC 2.3.1.57). Catalysed by diamine N-acetyltransferase: EQG64_05125, EQG64_13275.
L-1-Pyrroline-3-hydroxy-5-carboxylate => Hydroxyproline. Hydroxyproline + NAD+ <=> L-1-Pyrroline-3-hydroxy-5-carboxylate + NADH + H+ (R03291, EC 1.5.1.2). Catalysed by pyrroline-5-carboxylate reductase: proC.
L-1-Pyrroline-3-hydroxy-5-carboxylate => Hydroxyproline. Hydroxyproline + NADP+ <=> L-1-Pyrroline-3-hydroxy-5-carboxylate + NADPH + H+ (R03293, EC 1.5.1.2). Catalysed by pyrroline-5-carboxylate reductase: proC.
L-erythro-4-Hydroxyglutamate => (4R)-4-Hydroxy-2-oxoglutarate. L-erythro-4-Hydroxyglutamate + 2-Oxoglutarate <=> (4R)-4-Hydroxy-2-oxoglutarate + L-Glutamate (R05052, EC 2.6.1.1). Catalysed by aspartate aminotransferase: EQG64_21335.
L-Proline <=> D-Proline (R01255, EC 5.1.1.4). Catalysed by proline racemase: EQG64_28100.

Other genes on the map
speB (EQG64_10695): agmatinase [K25365; EC 3.5.3.7, 3.5.3.10]

Name of this pathway: Arginine and proline metabolism - Streptomyces sp. S6
KEGG pathway stry00330
Class: Metabolism > Amino acid metabolism

Modules complete in this genome
Proline biosynthesis, glutamate => proline (M00015)
Proline metabolism (M00972)
